One subsystem of Path2Models BMID000000141604, a genome-scale metabolic model of Salinispora tropica (strain ATCC BAA-916 / DSM 44818 / CNB-440): 7 reactions and 7 genes.
The model assigns no subsystems; reactions are grouped by the KEGG pathway of their KEGG reaction, so a group may be only a fragment of its pathway. Arrows are two-way because the pipeline did not curate directions.

reaction | equation | compartment | EC | gene rule | PMID
S-Adenosyl-L-methionine:caffeoyl-CoA 3-O-methyltransferase | H(+) + S-adenosyl-L-homocysteine + feruloyl-CoA <-> S-adenosyl-L-methionine + caffeoyl-CoA | intracellular | 2.1.1.104 | STROP_RS04305 or MetaCyc_GI49_864_MONOMER | -
S-adenosyl-L-methionine:caffeoyl-CoA 3-O-methyltransferase | H(+) + S-adenosyl-L-homocysteine + sinapoyl-CoA(4-) <-> S-adenosyl-L-methionine + 5-hydroxy-feruloyl-CoA | intracellular | 2.1.1.104 | STROP_RS04305 | -
Donor:hydrogen-peroxide oxidoreductase | 4-hydroxycinnamyl alcohol <-> p-hydroxyphenyl lignin | intracellular | 1.11.1.21, 1.11.1.7 | katG | -
Donor:hydrogen-peroxide oxidoreductase | coniferol <-> guaiacyl lignin | intracellular | 1.11.1.21, 1.11.1.7 | katG | -
Donor:hydrogen-peroxide oxidoreductase | sinapyl alcohol <-> syringal lignin | intracellular | 1.11.1.21, 1.11.1.7 | katG | -
beta-D-Glucosyl-2-coumarinate glucohydrolase | H2O + cis-beta-D-glucosyl-2-hydroxycinnamate <-> cis-2-coumarate + D-glucopyranose | intracellular | 3.2.1.21 | STROP_RS01645 or STROP_RS07845 or STROP_RS12295 or STROP_RS14820 | -
R04999 | H2O + coumarin <-> H(+) + cis-2-coumarate | intracellular | - | - | -

Subsystem: Phenylpropanoid biosynthesis